# Nitrogen cycle - Bacillus infantis
KEGG pathway bif01310
Organism: Bacillus infantis (Prokaryotes > Bacteria > Bacilli > Bacillus)
Projected from a reference pathway through KEGG orthologs, so not all of it need apply to this organism.
Class: Pathway map

[Reactions]
* Nitrite => Ammonia. Ammonia + 2 H2O + 6 Oxidized ferredoxin <=> Nitrite + 6 Reduced ferredoxin + 6 H+ (R00790, EC 1.7.7.1). Catalysed by ferredoxin-nitrite reductase: N288_13270.
